One subsystem of iCTH669 (maranasgroup/iCTH669), a genome-scale metabolic model of an organism or community that the file does not name: 18 reactions and 5 genes.
The model file names no subsystems; reactions are grouped by the subsystem or pathway that their identifiers have in BiGG, VMH, KEGG or MetaCyc, so a group may be only a fragment of its pathway.

- Cytidine_c + ITP_c -> CMP_c + H plus c + IDP_c in the cytosol. ITP:cytidine 5'-phosphotransferase (EC 2.7.1.48), encoded by GenBank_TGS_domain__containing_protein_Clo1313_1891. KEGG R00962; MetaNetX MNXR59209.
- CTP_c + H2O_c + H plus c -> NH3_c + UTP_c in the cytosol. DCTP deaminase (EC 3.5.4.13), encoded by GenBank_deoxycytidine_triphosphate_deaminase_Clo1313_2239. Rhea 30335, 30336, 30337, 30338; KEGG R00568; MetaNetX MNXR1476.
- Cytidine_c + UTP_c -> CMP_c + H plus c + UDP_c in the cytosol. UTP:cytidine 5'-phosphotransferase (EC 2.7.1.48), encoded by GenBank_TGS_domain__containing_protein_Clo1313_1891. KEGG R00516; MetaNetX MNXR59163.
- dCMP_c + H2O_c + H plus c -> dUMP_c + NH3_c in the cytosol. DCMP deaminase (EC 3.5.4.12), encoded by GenBank_CMP/dCMP_deaminase_zinc__binding_protein_Clo1313_0186. Rhea 22924, 22925, 22926, 22927; KEGG R01663; MetaNetX MNXR1461.
- S Dihydroorotate c + H2O_c <-> N Carbamoyl L aspartate c + H plus c in the cytosol. Dihydroorotase (EC 3.5.2.3), encoded by GenBank_dihydroorotase,_multifunctional_complex_type_Clo1313_1265. Rhea 24296, 24297, 24298, 24299; KEGG R01993; MetaNetX MNXR1576.
- Uridine_c + UTP_c -> H plus c + UDP_c + UMP_c in the cytosol. UTP:uridine 5'-phosphotransferase (EC 2.7.1.48), encoded by GenBank_TGS_domain__containing_protein_Clo1313_1891. KEGG R00967; MetaNetX MNXR59210.
- ITP_c + Uridine_c -> H plus c + IDP_c + UMP_c in the cytosol. Uridine kinase (ITP:Uridine) (EC 2.7.1.48), encoded by GenBank_TGS_domain__containing_protein_Clo1313_1891. KEGG R00970; MetaNetX MNXR56044.
- Cytidine_c + dATP_c -> CMP_c + dADP_c + H plus c in the cytosol. DATP:cytidine 5'-phosphotransferase (EC 2.7.1.48), encoded by GenBank_TGS_domain__containing_protein_Clo1313_1891. KEGG R01548; MetaNetX MNXR59265.
- dATP_c + Uridine_c -> dADP_c + H plus c + UMP_c in the cytosol. DATP:uridine 5'-phosphotransferase (EC 2.7.1.48), encoded by GenBank_TGS_domain__containing_protein_Clo1313_1891. KEGG R01549; MetaNetX MNXR59266.
- dGTP_c + Uridine_c -> dGDP_c + H plus c + UMP_c in the cytosol. DGTP:uridine 5'-phosphotransferase (EC 2.7.1.48), encoded by GenBank_TGS_domain__containing_protein_Clo1313_1891. KEGG R01880; MetaNetX MNXR59295.
- Cytidine_c + dGTP_c -> CMP_c + dGDP_c + H plus c in the cytosol. DGTP:cytidine 5'-phosphotransferase (EC 2.7.1.48), encoded by GenBank_TGS_domain__containing_protein_Clo1313_1891. KEGG R02091; MetaNetX MNXR59318.
- Cytidine_c + TTP_c -> CMP_c + dTDP_c + H plus c in the cytosol. DTTP:cytidine 5'-phosphotransferase (EC 2.7.1.48), encoded by GenBank_TGS_domain__containing_protein_Clo1313_1891. KEGG R02096; MetaNetX MNXR59319.
- TTP_c + Uridine_c -> dTDP_c + H plus c + UMP_c in the cytosol. DTTP:uridine 5'-phosphotransferase (EC 2.7.1.48), encoded by GenBank_TGS_domain__containing_protein_Clo1313_1891. KEGG R02097; MetaNetX MNXR59320.
- Cytidine_c + Phosphate_c <-> Cytosine_c + Ribose 1 phosphate c in the cytosol. Pyrimidine-nucleoside phosphorylase (cytosine) (EC 2.4.2.2), encoded by GenBank_pyrimidine__nucleoside_phosphorylase_Clo1313_1545. KEGG R02296; MetaNetX MNXR4547.
- dCTP_c + Uridine_c -> dCDP_c + H plus c + UMP_c in the cytosol. DCTP:uridine 5'-phosphotransferase (EC 2.7.1.48), encoded by GenBank_TGS_domain__containing_protein_Clo1313_1891. KEGG R02327; MetaNetX MNXR59354.
- dUTP_c + Uridine_c -> dUDP_c + H plus c + UMP_c in the cytosol. DUTP:uridine 5'-phosphotransferase (EC 2.7.1.48), encoded by GenBank_TGS_domain__containing_protein_Clo1313_1891. KEGG R02332; MetaNetX MNXR59355.
- Cytidine_c + dCTP_c -> CMP_c + dCDP_c + H plus c in the cytosol. DCTP:cytidine 5'-phosphotransferase (EC 2.7.1.48), encoded by GenBank_TGS_domain__containing_protein_Clo1313_1891. KEGG R02371; MetaNetX MNXR59359.
- Cytidine_c + dUTP_c -> CMP_c + dUDP_c + H plus c in the cytosol. DUTP:cytidine 5'-phosphotransferase (EC 2.7.1.48), encoded by GenBank_TGS_domain__containing_protein_Clo1313_1891. KEGG R02372; MetaNetX MNXR59360.

Genes: GenBank_TGS_domain__containing_protein_Clo1313_1891, GenBank_deoxycytidine_triphosphate_deaminase_Clo1313_2239, GenBank_CMP/dCMP_deaminase_zinc__binding_protein_Clo1313_0186, GenBank_dihydroorotase,_multifunctional_complex_type_Clo1313_1265, GenBank_pyrimidine__nucleoside_phosphorylase_Clo1313_1545

Subsystem: Pyrimidine metabolism